Fructose and mannose metabolism in Helicobacter pylori Hp P 15
Subsystem of AGORA2 Helicobacter pylori Hp P 15, a genome-scale metabolic model of Helicobacter pylori Hp P 15, version 2.01. It holds 8 reactions and 10 genes.
Reactions are grouped by the subsystem they have in other AGORA2 strains.

- D-Fructose 1-phosphate <=> Dihydroxyacetone phosphate + D-Glyceraldehyde in the cytoplasm. D-Fructose 1-Phosphate D-Glyceraldehyde-3-Phosphate-Lyase (EC 4.1.2.13), encoded by AYS72_RS01950.
- GDP + H+ + D-Mannose 1-phosphate => GDP-alpha-D-mannose(2-) + phosphate in the cytoplasm. Mannose-1-Phosphate Guanylyltransferase (GDP) (EC 2.7.7.22), encoded by AYS72_RS01230 or AYS72_RS01230.
- GDP-alpha-D-mannose(2-) => GDP-4-dehydro-6-deoxy-alpha-D-mannose(2-) + H2O in the cytoplasm. GDP-D-Mannose Dehydratase (EC 4.2.1.47), encoded by AYS72_RS01235 or WP_000659807.1.
- GDP-4-dehydro-6-deoxy-alpha-D-mannose(2-) + H+ + NADPH => GDP-L-fucose(2-) + NADP+ in the cytoplasm. GDP-L-Fucose Synthase (EC 1.1.1.271), encoded by AYS72_RS01240.
- D-Mannose 1-phosphate <=> D-Mannose 6-phosphate in the cytoplasm. Phosphomannomutase (EC 5.4.2.8), encoded by AYS72_RS07065.
- D-Mannose 6-phosphate <=> D-Fructose 6-phosphate in the cytoplasm. Mannose-6-Phosphate Isomerase (EC 5.3.1.8), encoded by AYS72_RS01230.
- H2O + NAD+ + Salicylaldehyde <=> 2 H+ + NADH + Salicylic acid, o-Hydroxybenzoic acid in the cytoplasm. salicylaldehyde:NAD+ oxidoreductase, encoded by AYS72_RS06595 or WP_000860800.1.
- D-glucose <=> D-Fructose in the cytoplasm. xylose isomerase (EC 5.3.1.5), encoded by WP_000957584.1 or AYS72_RS06485.